Streptomycin biosynthesis in Mycobacterium tuberculosis H37Rv
Subsystem of KBase model GCF_000195955.2, a genome-scale metabolic model of Mycobacterium tuberculosis H37Rv. It holds 6 reactions and 7 genes.
The model file names no subsystems; reactions are grouped by the subsystem or pathway that their identifiers have in BiGG, VMH, KEGG or MetaCyc, so a group may be only a fragment of its pathway.

- Glucose-1-phosphate + TTP <=> PPi + dTDPglucose in the cytosol. dTTP:alpha-D-glucose-1-phosphate thymidylyltransferase (EC 2.7.7.24), encoded by rmlA [Rv0334].
- dTDPglucose => H2O + dTDP-4-oxo-6-deoxy-D-glucose in the cytosol. dTDPglucose 4,6-hydro-lyase (EC 4.2.1.46), encoded by Rv3785 and rmlB [Rv3464] and Rv3784.
- dTDP-4-oxo-6-deoxy-D-glucose <=> dTDP-4-oxo-L-rhamnose in the cytosol. dTDP-4-dehydro-6-deoxy-D-glucose 3,5-epimerase (EC 5.1.3.13), encoded by rmlC [Rv3465].
- NADP + dTDP-rhamnose <=> NADPH + H+ + dTDP-4-oxo-L-rhamnose in the cytosol. dTDP-6-deoxy-L-mannose:NADP+ 4-oxidoreductase (EC 1.1.1.133), encoded by rmlD [Rv3266c].
- H2O + Inositol 3-phosphate => Phosphate + L-Inositol in the cytosol. 1D-myo-Inositol 3-phosphate phosphohydrolase (EC 3.1.3.25), encoded by suhB [Rv2701c].
- ATP + D-Glucose => ADP + H+ + D-glucose-6-phosphate in the cytosol. ATP:D-glucose 6-phosphotransferase (EC 2.7.1.1, 2.7.1.2), no gene assigned.

Genes: rmlC, Rv3785, rmlB, Rv3784, rmlA, suhB, rmlD